One subsystem of Path2Models BMID000000141302, a genome-scale metabolic model of Corynebacterium variabile (strain DSM 44702 / JCM 12073 / NCIMB 30131): 18 reactions and 30 genes.
The model assigns no subsystems; reactions are grouped by the KEGG pathway of their KEGG reaction, so a group may be only a fragment of its pathway. Arrows are two-way because the pipeline did not curate directions.

- CoA + acetoacetyl-CoA(4-) <=> 2 acetyl-CoA(4-) in the intracellular. Acetyl-CoA:acetyl-CoA C-acetyltransferase (EC 2.3.1.16, 2.3.1.9), encoded by CVAR_0288 or CVAR_0893 or CVAR_0954 or CVAR_1234 or CVAR_2084 or CVAR_2937.
- CoA + 3-oxopropanoate + NAD(+) <=> NADH(2-) + CO(2) + acetyl-CoA(4-) in the intracellular. 3-Oxopropanoate:NAD+ oxidoreductase (decarboxylating, CoA-acetylating) (EC 1.2.1.-, 1.2.1.18, 1.2.1.27), encoded by CVAR_0996.
- CO(2) + acetyl-CoA(4-) + NADPH <=> CoA + 3-oxopropanoate + NADP(+) in the intracellular. 3-Oxopropanoate:NADP+ oxidoreductase (decarboxylating, CoA-acetylating) (EC 1.2.1.-, 1.2.1.18), encoded by CVAR_0996.
- 3-oxopropanoate + L-glutamate <=> beta-alanine zwitterion + 2-oxoglutarate in the intracellular. beta-alanine:2-oxoglutarate aminotransferase (EC 2.6.1.19, 2.6.1.55), encoded by CVAR_0997 or CVAR_1681 or MetaCyc_GHOU_993_MONOMER or MetaCyc_GHOU_3041_MONOMER.
- 3-oxopropanoate + L-alanine zwitterion <=> beta-alanine zwitterion + pyruvate in the intracellular. L-Alanine:3-oxopropanoate aminotransferase (EC 2.6.1.18), encoded by CVAR_0997 or CVAR_1681.
- pyruvate + succinate(2-) <=> (2S,3R)-3-hydroxybutane-1,2,3-tricarboxylate in the intracellular. (2S,3R)-3-hydroxybutane-1,2,3-tricarboxylate pyruvate-lyase (succinate-forming) (EC 4.1.3.30), encoded by CVAR_0555 or MetaCyc_GHOU_573_MONOMER.
- (2S,3R)-3-hydroxybutane-1,2,3-tricarboxylate <=> (Z)-but-2-ene-1,2,3-tricarboxylate + H2O in the intracellular. (2S,3R)-3-Hydroxybutane-1,2,3-tricarboxylate hydro-lyase (EC 4.2.1.99), encoded by MetaCyc_GHOU_1511_MONOMER.
- (2R,3S)-2-methylcitrate <=> (Z)-but-2-ene-1,2,3-tricarboxylate + H2O in the intracellular. 2-Hydroxybutane-1,2,3-tricarboxylate hydro-lyase (EC 4.2.1.79), encoded by CVAR_0556.
- H(+) + malonyl-CoA(5-) + NADPH <=> CoA + 3-oxopropanoate + NADP(+) in the intracellular. 3-oxopropanoate:NADP+ oxidoreductase (CoA-malonylating) (EC 1.2.1.-, 1.2.1.18, 1.2.1.75), encoded by CVAR_0996.
- H(+) + malonyl-CoA(5-) + ADP + phosphate <=> acetyl-CoA(4-) + ATP + bicarbonate in the intracellular. Acetyl-CoA:carbon-dioxide ligase (ADP-forming) (EC 6.4.1.2), encoded by CVAR_0607 or CVAR_2091 or CVAR_2208 or CVAR_2518.
- H(+) + (S)-methylmalonyl-CoA(5-) + ADP + phosphate <=> ATP + bicarbonate + propionyl-CoA(4-) in the intracellular. Propanoyl-CoA:carbon-dioxide ligase (ADP-forming) (EC 6.4.1.3), encoded by CVAR_2204.
- CoA + NAD(+) + (S)-methylmalonate semialdehyde <=> NADH(2-) + CO(2) + propionyl-CoA(4-) in the intracellular. (S)-Methylmalonate semialdehyde:NAD+ oxidoreductase (CoA-propanoylating) (EC 1.2.1.27), encoded by CVAR_0996.
- H(+) + NADH(2-) + (R)-methylmalonyl-CoA(5-) <=> CoA + NAD(+) + (S)-methylmalonate semialdehyde in the intracellular. 3-Oxopropanoate:NAD+ oxidoreductase (decarboxylating, CoA-acetylating) (EC 1.2.1.18), encoded by CVAR_0996.
- H(+) + NADH(2-) + 2-oxobutanoate <=> 2-hydroxybutyrate + NAD(+) in the intracellular. 2-Hydroxybutyrate:NAD+ oxidoreductase (EC 1.1.1.27), encoded by CVAR_2864.
- H(+) + NADH(2-) + propanal <=> propan-1-ol + NAD(+) in the intracellular. Propane-1,3-diol:NAD+ 1-oxidoreductase (EC 1.1.1.1, 1.1.1.202), encoded by MetaCyc_GHOU_165_MONOMER or MetaCyc_GHOU_827_MONOMER or MetaCyc_GHOU_1032_MONOMER or MetaCyc_GHOU_1170_MONOMER.
- CoA + propanoyl phosphate <=> propionyl-CoA(4-) + phosphate in the intracellular. propanoyl-CoA:phosphate propanoyltransferase (EC 2.3.1.8, 2.3.1.n10), encoded by CVAR_0455.
- H2O + acryloyl-CoA(4-) <=> 3-hydroxypropanoyl-CoA(4-) in the intracellular. 3-Hydroxypropionyl-CoA hydro-lyase (EC 4.2.1.116, 4.2.1.17), encoded by CVAR_0287 or CVAR_0642 or CVAR_3049.
- ATP + propionate <=> propanoyl phosphate + ADP in the intracellular. ATP:propanoate phosphotransferase (EC 2.7.2.1, 2.7.2.15), encoded by CVAR_0456.

Genes: CVAR_0288, CVAR_0893, CVAR_0954, CVAR_1234, CVAR_2084, CVAR_2937, CVAR_2204, CVAR_0996, CVAR_0287, CVAR_0642, CVAR_3049, CVAR_0997, CVAR_1681, MetaCyc_GHOU_993_MONOMER, MetaCyc_GHOU_3041_MONOMER, CVAR_0455, CVAR_0556, CVAR_0456, CVAR_0555, MetaCyc_GHOU_573_MONOMER, CVAR_2864, CVAR_0607, CVAR_2091, CVAR_2208, CVAR_2518, MetaCyc_GHOU_1511_MONOMER, MetaCyc_GHOU_165_MONOMER, MetaCyc_GHOU_827_MONOMER, MetaCyc_GHOU_1032_MONOMER, MetaCyc_GHOU_1170_MONOMER

Subsystem: Propanoate metabolism